16bestgem Ectocarpus sp7: ethanolamine utilization
Organism: Ectocarpus
3 reactions and 11 genes.

1. ATP:acetate phosphotransferase (ACETATEKIN-RXN)
   ATP + acetate <=> ADP + acetyl phosphate  (cytosol)
   Genes: (Ec_27_003070_1) or (Ec_27_003070_2)

2. Acetyl-CoA:orthophosphate acetyltransferase (PHOSACETYLTRANS-RXN)
   phosphate + acetyl-CoA <=> acetyl phosphate + CoA  (cytosol)
   Genes: (Ec_05_005400_1) or (Ec_08_000410_1)

3. Ethanol:NAD+ oxidoreductase (ALCOHOL-DEHYDROG-RXN)
   NAD+ + ethanol <=> acetaldehyde + NADH + H+  (cytosol)
   Genes: (Ec_03_002970_1) or (Ec_16_001960_1 and Ec_16_001960_2) or (Ec_19_005190_1) or (Ec_19_005210_1) or (Ec_00_003330_1) or (Ec_19_005190_1 and Ec_19_005210_1) or (Ec_18_003270_1)